Shewanella_sp_NWS_MAG_00001_testmultiplegenomes (TheMEMOLab/SalmonMicrobialGenomeAtlas_SMGA): Lysine metabolism
Organism: an organism or community that the file does not name
10 reactions and 10 genes.

- L-Aspartate 4-semialdehyde + Pyruvate → 2,3-Dihydrodipicolinate + 2 H2O + H+ in the cytosol. dihydrodipicolinate synthase, encoded by Shewanella_sp._NWS_MAG_00001__testmultiplegenomes.RAST.CDS.2032.
- 2,3-Dihydrodipicolinate + H+ + NADPH → NADP+ + 2,3,4,5-Tetrahydrodipicolinate in the cytosol. dihydrodipicolinate reductase (NADPH) (EC 1.3.1.26), encoded by Shewanella_sp._NWS_MAG_00001__testmultiplegenomes.RAST.CDS.1108 or Shewanella_sp._NWS_MAG_00001__testmultiplegenomes.RAST.CDS.1625.
- NAD+ + 2,3,4,5-Tetrahydrodipicolinate ⇌ 2,3-Dihydrodipicolinate + H+ + NADH in the cytosol. 2,3,4,5-Tetrahydrodipicolinate:NAD+ oxidoreductase, encoded by Shewanella_sp._NWS_MAG_00001__testmultiplegenomes.RAST.CDS.1625 or Shewanella_sp._NWS_MAG_00001__testmultiplegenomes.RAST.CDS.1108.
- H2O + Succinyl-CoA + 2,3,4,5-Tetrahydrodipicolinate → CoA + N-Succinyl-2-L-amino-6-oxoheptanedioate in the cytosol. tetrahydrodipicolinate succinylase (EC 2.3.1.117), encoded by Shewanella_sp._NWS_MAG_00001__testmultiplegenomes.RAST.CDS.681.
- 2-Oxoglutarate + N-Succinyl-LL-2,6-diaminoheptanedioate ⇌ L-glutamate + N-Succinyl-2-L-amino-6-oxoheptanedioate in the cytosol. succinyldiaminopimelate transaminase (EC 2.6.1.17), no gene assigned.
- L-2-Amino-6-oxopimelate → H2O + H+ + 2,3,4,5-Tetrahydrodipicolinate in the cytosol. L-2-Amino-6-oxopimelate conversion to 2,3,4,5-Tetrahydrodipicolinate (spontaneous), no gene assigned.
- H2O + N-Succinyl-LL-2,6-diaminoheptanedioate → LL-2,6-Diaminoheptanedioate + Succinate in the cytosol. succinyl-diaminopimelate desuccinylase (EC 3.5.1.18), encoded by Shewanella_sp._NWS_MAG_00001__testmultiplegenomes.RAST.CDS.756.
- LL-2,6-Diaminoheptanedioate ⇌ meso-2,6-Diaminoheptanedioate in the cytosol. diaminopimelate epimerase (EC 5.1.1.7), encoded by Shewanella_sp._NWS_MAG_00001__testmultiplegenomes.RAST.CDS.513 or Shewanella_sp._NWS_MAG_00001__testmultiplegenomes.RAST.CDS.1673.
- meso-2,6-Diaminoheptanedioate + H+ → CO2 + L-lysine in the cytosol. diaminopimelate decarboxylase (EC 4.1.1.20), encoded by Shewanella_sp._NWS_MAG_00001__testmultiplegenomes.RAST.CDS.512.
- H+ + L-lysine → 1,5-Diaminopentane + CO2 in the cytosol. lysine decarboxylase (EC 4.1.1.18), encoded by Shewanella_sp._NWS_MAG_00001__testmultiplegenomes.RAST.CDS.201 or Shewanella_sp._NWS_MAG_00001__testmultiplegenomes.RAST.CDS.1942.

Genes: Shewanella_sp._NWS_MAG_00001__testmultiplegenomes.RAST.CDS.512, Shewanella_sp._NWS_MAG_00001__testmultiplegenomes.RAST.CDS.513, Shewanella_sp._NWS_MAG_00001__testmultiplegenomes.RAST.CDS.1673, Shewanella_sp._NWS_MAG_00001__testmultiplegenomes.RAST.CDS.1108, Shewanella_sp._NWS_MAG_00001__testmultiplegenomes.RAST.CDS.1625, Shewanella_sp._NWS_MAG_00001__testmultiplegenomes.RAST.CDS.2032, Shewanella_sp._NWS_MAG_00001__testmultiplegenomes.RAST.CDS.201, Shewanella_sp._NWS_MAG_00001__testmultiplegenomes.RAST.CDS.1942, Shewanella_sp._NWS_MAG_00001__testmultiplegenomes.RAST.CDS.756, Shewanella_sp._NWS_MAG_00001__testmultiplegenomes.RAST.CDS.681